One subsystem of 2702.348 (emmamglass/Gardnerella_Pangenome), a genome-scale metabolic model of Gardnerella vaginalis: 20 reactions and 32 genes.
The model file names no subsystems; reactions are grouped by the subsystem or pathway that their identifiers have in BiGG, VMH, KEGG or MetaCyc, so a group may be only a fragment of its pathway.
Identifiers like lrt:LRI_0694 are KEGG genes, often of other species, which seem to stand in for this genome's matching genes.

1. (S)-Lactate:NAD+ oxidoreductase, EC 1.1.1.27
   L-Lactate + NAD <=> NADH + Pyruvate + H+  (cytosol)
   Genes: lrt:LRI_0694 or lrt:LRI_1194 or lrr:N134_01005 or lru:HMPREF0538_21969 or lre:Lreu_1394

2. pyruvate dehydrogenase E1 component alpha subunit, EC 1.2.4.1, 2.2.1.6, 4.1.1.1
   Pyruvate + TPP + H+ => CO2 + 2-Hydroxyethyl-ThPP  (cytosol)
   Genes: lrr:N134_03475 or lre:Lreu_0631

3. 2-(alpha-Hydroxyethyl)thiamine diphosphate:lipoamide, EC 1.2.4.1
   Lipoamide + 2-Hydroxyethyl-ThPP <=> TPP + S-Acetyldihydrolipoamide  (cytosol)
   Genes: lrr:N134_03475 or lre:Lreu_0631

4. DIHYDLIPACETRANS-RXN, EC 2.3.1.12
   Dihydrolipoamide + Acetyl-CoA <=> CoA + S-Acetyldihydrolipoamide  (cytosol)
   Genes: lrr:N134_03480

5. ATP:pyruvate 2-O-phosphotransferase, EC 2.7.1.40
   ADP + Phosphoenolpyruvate + H+ <=> ATP + Pyruvate  (cytosol)
   Genes: lre:Lreu_0751

6. ALCOHOL-DEHYDROG-RXN, EC 1.1.1.1, 1.1.1.71
   Ethanol + NAD <=> NADH + H+ + Acetaldehyde  (cytosol)
   Genes: lre:Lreu_1589 or reh:H16_B1699 or lrt:LRI_0429 or lor:AYI71_04465 or wjo:FOL01_1545 or lrt:LRI_0478

7. ATP:alpha-D-glucose 6-phosphotransferase, EC 2.7.1.1, 2.7.1.2
   ATP + ALPHA-D-GLUCOSE <=> ADP + H+ + 6-O-phosphonato-alpha-D-glucopyranose  (cytosol)
   Genes: lrt:LRI_0764

8. RXN-6182, EC 5.3.1.9
   6-O-phosphonato-alpha-D-glucopyranose <=> 6-O-phosphonato-beta-D-fructofuranose  (cytosol)
   Genes: lho:LOOC260_116260 or lmu:LBLM1_08770

9. Protein-N(pai)-phosphohistidine:sugar N(pai)-phosphotransferase, EC 2.7.1.69
   Protein N-pros-phosphohistidine + ALPHA-D-GLUCOSE <=> Protein histidine + 6-O-phosphonato-alpha-D-glucopyranose  (cytosol)
   Genes: bip:Bint_2475

10. Phosphoglucomutase, EC 5.4.2.2, 5.4.2.5
   Glucose-1-phosphate <=> D-glucose-6-phosphate  (cytosol)
   Genes: scou:SCORR_v1c07590 or lrt:LRI_1560

11. Glucose-6-Phosphate Isomerase, EC 5.1.3.15, 5.3.1.9
   D-glucose-6-phosphate <=> beta-D-Glucose 6-phosphate  (cytosol)
   Genes: lho:LOOC260_116260 or lmu:LBLM1_08770

12. Glucose-6-Phosphate Isomerase, EC 5.3.1.9
   beta-D-Glucose 6-phosphate <=> D-fructose-6-phosphate  (cytosol)
   Genes: lho:LOOC260_116260 or lmu:LBLM1_08770

13. Glucokinase, EC 2.7.1.1, 2.7.1.2
   ATP + beta-D-Glucose <=> ADP + H+ + beta-D-Glucose 6-phosphate  (cytosol)
   Genes: lrt:LRI_0764

14. 2-Phospho-D-glycerate 2,3-phosphomutase, EC 5.4.2.1, 5.4.2.11, 5.4.2.12
   3-Phosphoglycerate <=> 2-Phospho-D-glycerate  (cytosol)
   Genes: lre:Lreu_0291 or saf:SULAZ_1525 or lor:AYI71_01575

15. 14-3-2-protein, EC 4.2.1.11
   2-Phospho-D-glycerate <=> H2O + Phosphoenolpyruvate  (cytosol)
   Genes: lrt:LRI_1544

16. 3-phosphoglyceraldehyde dehydrogenase, EC 1.2.1.12, 1.2.1.59
   NAD + Phosphate + Glyceraldehyde3-phosphate <=> 1,3-Bisphospho-D-glycerate + NADH + H+  (cytosol)
   Genes: lor:AYI71_15655

17. 3-PGK, EC 2.7.2.3
   ATP + 3-Phosphoglycerate <=> ADP + 1,3-Bisphospho-D-glycerate  (cytosol)
   Genes: lrt:LRI_1546

18. Enzyme N6-(Dihydrolipoyl)Lysine:Nad+ Oxidoreductase; Dihydrolipoyl Dehydrogenase, EC 1.8.1.4
   Dihydrolipoamide-E + NAD <=> Enzyme N6-(lipoyl)lysine + NADH + H+  (cytosol)
   Genes: lre:Lreu_0634

19. Aldose 1-epimerase, EC 5.1.3.3
   D-Glucose <=> beta-D-Glucose  (cytosol)
   Genes: synp:Syn7502_02178 or lru:HMPREF0538_20668

20. Triosephosphate Isomerase, EC 5.3.1.1
   Glyceraldehyde3-phosphate <=> Glycerone-phosphate  (cytosol)
   Genes: lrf:LAR_0383 or lre:Lreu_0171

Genes: lrr:N134_03475, lre:Lreu_0631, lrt:LRI_0694, lrt:LRI_1194, lrr:N134_01005, lru:HMPREF0538_21969, lre:Lreu_1394, lre:Lreu_0751, lho:LOOC260_116260, lmu:LBLM1_08770, lre:Lreu_1589, reh:H16_B1699, lrt:LRI_0429, lor:AYI71_04465, wjo:FOL01_1545, lrt:LRI_0478, lrt:LRI_0764, lrt:LRI_1544, scou:SCORR_v1c07590, lrt:LRI_1560, lrr:N134_03480, lre:Lreu_0291, saf:SULAZ_1525, lor:AYI71_01575, lor:AYI71_15655, lre:Lreu_0634, synp:Syn7502_02178, lru:HMPREF0538_20668, lrf:LAR_0383, lre:Lreu_0171, lrt:LRI_1546, bip:Bint_2475

Subsystem: Glycolysis / Gluconeogenesis